AGORA2 Salmonella enterica subsp enterica serovar Heidelberg str SL476: Heme synthesis
Organism: Salmonella enterica subsp enterica serovar Heidelberg str SL476
9 reactions and 11 genes.

- Fe2+ + Protoporphyrin => 2 H+ + Protoheme in the cytosol. Ferrochelatase, Cytosol, encoded by SEHA_RS03385. MetaNetX MNXR70157.
- Farnesyl diphosphate + H2O + Protoheme => Heme O + Diphosphate in the cytosol. Heme O synthase (EC 2.5.1.-), encoded by SEHA_RS03135. MetaNetX MNXR83103.
- L-Glutamate 1-semialdehyde <=> 5-Amino-4-oxopentanoate in the cytosol. glutamate-1-semialdehyde aminotransferase (EC 5.4.3.8), encoded by SEHA_RS01645. MetaNetX MNXR2422.
- 2 5-Amino-4-oxopentanoate => 2 H2O + H+ + Porphobilinogen in the cytosol. Porphobilinogen Synthase (EC 4.2.1.24), encoded by SEHA_RS02795. Rhea 24067; KEGG R00036; MetaNetX MNXR103095.
- H2O + 4 Porphobilinogen => Hydroxymethylbilane + 4 Ammonium in the cytosol. Hydroxymethylbilane Synthase (EC 2.5.1.61, 4.3.1.8), encoded by SEHA_RS20695. Rhea 13188; KEGG R00084; MetaNetX MNXR100658.
- Hydroxymethylbilane => H2O + Uroporphyrinogen III in the cytosol. Uroporphyrinogen-Iii Synthase (EC 4.2.1.75), encoded by (SEHA_RS20690 or WP_000025501.1) or (WP_001272698.1 or SEHA_RS02785). KEGG R03165; MetaNetX MNXR105139.
- 4 H+ + Uroporphyrinogen III => 4 CO2 + Coproporphyrinogen III in the cytosol. Uroporphyrinogen Decarboxylase (Uroporphyrinogen Iii) (EC 4.1.1.37), encoded by SEHA_RS21765. KEGG R03197; MetaNetX MNXR105140.
- Coproporphyrinogen III + 2 H+ + O2 => 2 CO2 + 2 H2O + Protoporphyrinogen IX in the cytosol. Coproporphyrinogen Oxidase (O2 Required) (EC 1.3.3.3), encoded by SEHA_RS13490. Rhea 18260; KEGG R03220; MetaNetX MNXR96880.
- UroporphyrinogenI + 4 H+ => 4 CO2 + Coproporphyrinogen I in the cytosol. uroporphyrinogen decarboxylase (uroporphyrinogen I) (EC 4.1.1.37), encoded by SEHA_RS21765. MetaNetX MNXR5289.